One subsystem of EMBL GEMs Desulfovibrio piger, a genome-scale metabolic model of Desulfovibrio piger: 3 reactions and 1 gene.
The model file names no subsystems; reactions are grouped by the subsystem or pathway that their identifiers have in BiGG, VMH, KEGG or MetaCyc, so a group may be only a fragment of its pathway.

reaction | equation | compartment | EC | gene rule | PMID
L-2,3,4,5-tetrahydrodipicolinate N2-acetyltransferase | Acetyl-CoA + H2O + 2,3,4,5-Tetrahydrodipicolinate => CoA + N-Acetyl-L-2-amino-6-oxopimelate | cytosol | 2.3.1.89 | WP_072334982.1 | -
E N-acetyl-L,L-diaminopimelate aminotransferase | L-Glutamate + N-Acetyl-L-2-amino-6-oxopimelate <=> 2-Oxoglutarate + N6-Acetyl-LL-2,6-diaminoheptanedioate | cytosol | 2.6.1.- | - | -
N-acetyl-L,L-diaminopimelate deacetylase | H2O + N6-Acetyl-LL-2,6-diaminoheptanedioate <=> LL-2,6-Diaminoheptanedioate + Acetate | cytosol | 3.5.1.47 | - | -

Subsystem: Lysine biosynthesis